blankName (saracardoso/Metabolic_Models): genome-scale metabolic model of Homo sapiens
File KUL19_KUL19-B_Regulatory CD4 Tcells.xml.gz in the GitHub repository saracardoso/Metabolic_Models.

The model has 11894 reactions, 7131 metabolites and 3052 genes. Metabolites by compartment: cytosol 2708, extracellular 1599, mitochondria 817, endoplasmic reticulum 783, peroxisome 422, lysosome 395, Golgi apparatus 286, nucleus 120, inner mitochondria 1.

Subsystems (reactions, genes):
- Transport reactions: 4034, 586
- Exchange/demand reactions: 1497, 0
- Drug metabolism: 572, 55
- Fatty acid oxidation: 455, 65
- Peptide metabolism: 242, 0
- Bile acid biosynthesis: 230, 97
- Formation and hydrolysis of cholesterol esters: 173, 4
- Leukotriene metabolism: 169, 205
- Carnitine shuttle (endoplasmic reticular): 131, 7
- Xenobiotics metabolism: 122, 98
- Sphingolipid metabolism: 120, 134
- Nucleotide metabolism: 118, 159
- Arachidonic acid metabolism: 118, 107
- Carnitine shuttle (mitochondrial): 112, 8
- Phenylalanine, tyrosine and tryptophan biosynthesis: 106, 109
- Purine metabolism: 104, 138
- Glycerophospholipid metabolism: 94, 109
- Inositol phosphate metabolism: 87, 108
- N-glycan metabolism: 84, 69
- Keratan sulfate degradation: 76, 13
- Omega-3 fatty acid metabolism: 75, 53
- Glycerolipid metabolism: 74, 66
- Pyrimidine metabolism: 73, 75
- Steroid metabolism: 73, 92
- Fatty acid activation (cytosolic): 67, 17
- Arginine and proline metabolism: 65, 53
- Glycine, serine and threonine metabolism: 63, 50
- Retinol metabolism: 63, 99
- Fatty acid biosynthesis: 62, 22
- Acyl-CoA hydrolysis: 62, 8
- Estrogen metabolism: 62, 71
- Folate metabolism: 62, 18
- Prostaglandin biosynthesis: 61, 39
- Beta oxidation of even-chain fatty acids (mitochondrial): 59, 13
- Keratan sulfate biosynthesis: 59, 22
- Cholesterol metabolism: 57, 31
- Carnitine shuttle (cytosolic): 56, 3
- Fatty acid activation (endoplasmic reticular): 55, 11
- Tyrosine metabolism: 53, 40
- Miscellaneous: 53, 68
- Valine, leucine, and isoleucine metabolism: 52, 48
- Beta oxidation of even-chain fatty acids (peroxisomal): 50, 9
- Blood group biosynthesis: 49, 16
- Tricarboxylic acid cycle and glyoxylate/dicarboxylate metabolism: 47, 53
- Chondroitin / heparan sulfate biosynthesis: 45, 44
- Vitamin E metabolism: 45, 55
- Chondroitin sulfate degradation: 44, 17
- Glycolysis / Gluconeogenesis: 40, 81
- Cysteine and methionine metabolism: 40, 39
- Glycosphingolipid biosynthesis-lacto and neolacto series: 40, 25
- Omega-6 fatty acid metabolism: 39, 38
- Starch and sucrose metabolism: 38, 31
- Beta oxidation of unsaturated fatty acids (n-9) (peroxisomal): 38, 9
- Beta oxidation of odd-chain fatty acids (mitochondrial): 38, 12
- Alanine, aspartate and glutamate metabolism: 37, 37
- Lysine metabolism: 37, 46
- Protein degradation: 35, 21
- Pyruvate metabolism: 33, 47
- Bile acid recycling: 33, 16
- Amino sugar and nucleotide sugar metabolism: 32, 31
- Fatty acid biosynthesis (unsaturated): 32, 15
- Glycosphingolipid biosynthesis-ganglio series: 32, 24
- Nicotinate and nicotinamide metabolism: 32, 48
- Fatty acid biosynthesis (even-chain): 30, 6
- Eicosanoid metabolism: 30, 32
- Heparan sulfate degradation: 30, 13
- Pentose phosphate pathway: 29, 29
- Fatty acid biosynthesis (odd-chain): 29, 1
- Linoleate metabolism: 29, 61
- Androgen metabolism: 29, 23
- Glycosylphosphatidylinositol (GPI)-anchor biosynthesis: 29, 25
- Vitamin D metabolism: 28, 10
- Cholesterol biosynthesis 1 (Bloch pathway): 27, 21
- Biopterin metabolism: 27, 12
- Pool reactions: 25, 19
- Protein assembly: 24, 13
- Beta oxidation of poly-unsaturated fatty acids (mitochondrial): 22, 11
- Galactose metabolism: 21, 29
- Propanoate metabolism: 21, 45
- Acylglycerides metabolism: 21, 39
- Beta oxidation of phytanic acid (peroxisomal): 21, 24
- Beta oxidation of unsaturated fatty acids (n-9) (mitochondrial): 21, 14
- Glycosphingolipid metabolism: 21, 78
- Isolated: 21, 474
- Aminoacyl-tRNA biosynthesis: 20, 20
- Fatty acid elongation (even-chain): 20, 15
- O-glycan metabolism: 19, 33
- Beta oxidation of di-unsaturated fatty acids (n-6) (peroxisomal): 19, 11
- Beta oxidation of di-unsaturated fatty acids (n-6) (mitochondrial): 19, 16
- Pantothenate and CoA biosynthesis: 19, 15
- Porphyrin metabolism: 18, 18
- Fructose and mannose metabolism: 17, 27
- Glutathione metabolism: 17, 33
- Beta oxidation of unsaturated fatty acids (n-7) (mitochondrial): 17, 14
- Cholesterol biosynthesis 3 (Kandustch-Russell pathway): 16, 9
- Pentose and glucuronate interconversions: 15, 13
- Histidine metabolism: 15, 45
- Tryptophan metabolism: 14, 19
- Biotin metabolism: 14, 4
- Beta-alanine metabolism: 13, 19
- Beta oxidation of branched-chain fatty acids (mitochondrial): 13, 10
- Serotonin and melatonin biosynthesis: 13, 29
- Metabolism of other amino acids: 12, 9
- Fatty acid elongation (odd-chain): 12, 15
- Fatty acid desaturation (even-chain): 12, 6
- Dietary fiber binding: 12, 0
- Glucocorticoid biosynthesis: 11, 8
- Ascorbate and aldarate metabolism: 11, 8
- Vitamin B6 metabolism: 11, 8
- Oxidative phosphorylation: 10, 100
- ROS detoxification: 10, 4
- Terpenoid backbone biosynthesis: 10, 8
- Glycosphingolipid biosynthesis-globo series: 10, 13
- Ubiquinone synthesis: 10, 3
- Artificial reactions: 9, 0
- Protein modification: 8, 205
- Sulfur metabolism: 8, 7
- C5-branched dibasic acid metabolism: 8, 3
- Carnitine shuttle (peroxisomal): 8, 7
- Beta oxidation of unsaturated fatty acids (n-7) (peroxisomal): 8, 9
- Ether lipid metabolism: 8, 40
- Phosphatidylinositol phosphate metabolism: 8, 9
- Butanoate metabolism: 7, 18
- Riboflavin metabolism: 6, 13
- Thiamine metabolism: 6, 3
- Vitamin A metabolism: 6, 7
- Phenylalanine metabolism: 6, 3
- Cholesterol biosynthesis 2: 4, 3
- Heme synthesis: 4, 2
- Vitamin B12 metabolism: 3, 2
- Heme degradation: 3, 3
- CoA synthesis: 3, 1
- Fatty acid desaturation (odd-chain): 2, 2
- Urea cycle: 2, 1
- Hippurate metabolism: 2, 0
- Lipoic acid metabolism: 1, 1
- Beta oxidation of odd-chain fatty acids (peroxisomal): 1, 0
- Vitamin C metabolism: 1, 0
- Vitamin B2 metabolism: 1, 1
- CoA catabolism: 1, 0

Biomass reaction Protein pool for biomass reaction: 0.0721 glycyl-tRNA(gly) + 0.0801 L-alanyl-tRNA(ala) + 0.0512 L-arginyl-tRNA(arg) + 0.0375 L-asparaginyl-tRNA(asn) + 0.0556 L-aspartyl-tRNA(asp) + 0.0183 L-cysteinyl-tRNA(cys) + 0.0428 L-glutaminyl-tRNA(gln) + 0.0783 L-glutamyl-tRNA(glu) + 0.0228 L-histidyl-tRNA(his) + 0.0442 L-isoleucyl-tRNA(ile) + 0.0911 L-leucyl-tRNA(leu) + 0.0719 L-lysyl-tRNA(lys) + 0.0222 L-methionyl-tRNA(met) + 0.0368 L-phenylalanyl-tRNA(phe) + 0.051 L-prolyl-tRNA(pro) + 0.0661 L-seryl-tRNA(ser) + 0.0535 L-threonyl-tRNA(thr) + 0.0098 L-tryptophanyl-tRNA(trp) + 0.0281 L-tyrosyl-tRNA(tyr) + 0.0667 L-valyl-tRNA(val) => 0.0801 tRNA(ala) + 0.0512 tRNA(arg) + 0.0375 tRNA(asn) + 0.0556 tRNA(asp) + 0.0183 tRNA(cys) + 0.0428 tRNA(gln) + 0.0783 tRNA(glu) + 0.0721 tRNA(gly) + 0.0228 tRNA(his) + 0.0442 tRNA(ile) + 0.0911 tRNA(leu) + 0.0719 tRNA(lys) + 0.0222 tRNA(met) + 0.0368 tRNA(phe) + 0.051 tRNA(pro) + 0.0661 tRNA(ser) + 0.0535 tRNA(thr) + 0.0098 tRNA(trp) + 0.0281 tRNA(tyr) + 0.0667 tRNA(val) + protein pool biomass

Biomass reaction Lipid pool for biomass reaction: 0.1155 cholesterol + 0.0115 cholesterol-ester pool + 0.0205 CL pool + 0.5029 PC-LD pool + 0.1905 PE-LD pool + 0.0692 PI pool + 0.019 PS-LD pool + 0.0613 SM pool + 0.0096 PG-CL pool => lipid pool biomass